I48 (AGStecher/OMM12-Resource): Reactions with no subsystem (part 2 of 2)
Organism: Bacteroides caecimuris
329 reactions and 50 genes.

151. Deoxycholate transporter
   H+ [cytosol] + Deoxycholate [cytosol] ⇌ H+ [extracellular space] + Deoxycholate [extracellular space]
   Genes: QQR16203_1 or QQR16501_1 or QQR16599_1 or QQR17889_1

152. H2Ot5
   H2O [extracellular space] ⇌ H2O [cytosol]

153. CO2 transporter via diffusion
   CO2 [extracellular space] ⇌ CO2 [cytosol]

154. O2 transport via diffusion
   O2 [extracellular space] ⇌ O2 [cytosol]

155. 5-Methylthio-D-ribose transport in/out via proton symport
   H+ [extracellular space] + 5-Methylthio-D-ribose [extracellular space] ⇌ H+ [cytosol] + 5-Methylthio-D-ribose [cytosol]

156. Urea transport via facilitate diffusion
   Urea [extracellular space] ⇌ Urea [cytosol]

157. (R)-Propane-1,2-diol transport via diffusion (extracellular to periplasm)
   (R)-1,2-Propanediol [cytosol] ⇌ (R)-1,2-Propanediol [extracellular space]

158. (S)-Propane-1,2-diol transport via diffusion (extracellular to periplasm)
   1,2-Propanediol [cytosol] ⇌ 1,2-Propanediol [extracellular space]

159. Cyanide transport via diffusion (extracellular to periplasm)
   HCN [cytosol] ⇌ HCN [extracellular space]

160. Dimethyl sulfoxide transport via diffusion (extracellular to periplasm)
   DMSO [cytosol] ⇌ DMSO [extracellular space]

161. Dimethyl sulfide transport via diffusion (extracellular to periplasm)
   Methyl sulfide [cytosol] ⇌ Methyl sulfide [extracellular space]

162. ethanol transport via diffusion (extracellular to periplasm)
   Ethanol [cytosol] ⇌ Ethanol [extracellular space]

163. Glyceraldehyde transport via diffusion (extracellular to periplasm)
   D-Glyceraldehyde [cytosol] ⇌ D-Glyceraldehyde [extracellular space]

164. hydrogen peroxide transport via diffusion (external)
   H2O2 [cytosol] ⇌ H2O2 [extracellular space]

165. h2s transport (periplasm)
   H+ [cytosol] + H2S [cytosol] ⇌ H+ [extracellular space] + H2S [extracellular space]

166. Indole transport via diffusion (extracellular to periplasm)
   indol [cytosol] ⇌ indol [extracellular space]

167. molybdate transport via diffusion (extracellular to periplasm)
   Molybdate [cytosol] ⇌ Molybdate [extracellular space]

168. nitrious oxide transport via diffusion (extracellular to periplasm)
   Nitrous oxide [cytosol] ⇌ Nitrous oxide [extracellular space]

169. nitric oxide transport via diffusion (extracellular to periplasm)
   NO [cytosol] ⇌ NO [extracellular space]

170. propanal transport via diffusion (extracellular to periplasm)
   Propanal [cytosol] ⇌ Propanal [extracellular space]

171. Trimethylamine N-oxide transport via diffusion (extracellular to periplasm)
   (CH3)3NO [cytosol] ⇌ (CH3)3NO [extracellular space]

172. Methanethiol Transport
   MTTL [extracellular space] ⇌ MTTL [cytosol]

173. Methane Transport
   Methane [extracellular space] ⇌ Methane [cytosol]

174. CO transporter via diffusion
   H+ [extracellular space] + CO [cytosol] ⇌ H+ [cytosol] + CO [extracellular space]

175. Methanol diffusion
   Methanol [extracellular space] ⇌ Methanol [cytosol]

176. methanol:hydrogen-peroxide oxidoreductase, EC 1.11.1.6, 1.11.1.21
   H2O2 + Methanol → 2 H2O + Formaldehyde  (cytosol)

177. formaldehyde transport via diffusion (extracellular to periplasm)
   Formaldehyde [cytosol] ⇌ Formaldehyde [extracellular space]

178. Nitrogen exchange, diffusion
   N2 [extracellular space] ⇌ N2 [cytosol]

179. Ex16
   hn [extracellular space] ⇌ hn [cytosol]

180. TrnRxn_cpd03662
   n-Butanol [cytosol] ⇌ n-Butanol [extracellular space]

181. Acetone diffusion
   Acetone [cytosol] ⇌ Acetone [extracellular space]

182. rxn90023_c0
   1,3-Propanediol [cytosol] ⇌ 1,3-Propanediol [extracellular space]

183. Butyrate transport via proton symport, reversible
   H+ [extracellular space] + Butyrate [extracellular space] ⇌ H+ [cytosol] + Butyrate [cytosol]

184. IMP:diphosphate phospho-D-ribosyltransferase, EC 2.4.2.8
   PRPP + HYXN → H+ + PPi + IMP  (cytosol)

185. D-arabinose-5-phosphate aldose-ketose-isomerase, EC 5.3.1.13
   D-Arabinose5-phosphate ⇌ D-Ribulose5-phosphate  (cytosol)

186. Dimethylallyl-diphosphate:isopentenyl-diphosphate, EC 2.5.1.1
   Isopentenyldiphosphate + DMAPP ⇌ H+ + PPi + Geranyldiphosphate  (cytosol)

187. Geranyl-diphosphate:isopentenyl-diphosphate geranyltrans-transferase, EC 2.5.1.10
   Isopentenyldiphosphate + Geranyldiphosphate → H+ + PPi + Farnesyldiphosphate  (cytosol)

188. (2E,6E)-farnesyl-diphosphate:isopentenyl-diphosphate farnesyltranstransferase (adding 7 isopentenyl units), EC 2.5.1.91
   7 Isopentenyldiphosphate + Farnesyldiphosphate → 7 H+ + 7 PPi + all trans Decaprenyl diphosphate  (cytosol)

189. ATP:dTMP phosphotransferase, EC 2.7.4.13, 2.7.4.12
   H+ + ATP + dTMP ⇌ ADP + dTDP  (cytosol)

190. 4-aminobutanal:NAD+ 1-oxidoreductase, EC 1.2.1.3, 1.1.1.70
   H2O + NAD + 4-Aminobutanal → 2 H+ + NADH + GABA  (cytosol)

191. Proline-specific permease
   H+ [extracellular space] + GABA [extracellular space] ⇌ H+ [cytosol] + GABA [cytosol]

192. 2,3-Dihydroxy-3-methylbutanoate:NADP+ oxidoreductase (isomerizing), EC 1.1.1.86, 1.1.1.89
   ALCTT + H+ + NADPH → NADP + 2,3-Dihydroxy-isovalerate  (cytosol)

193. 3-Deoxy-D-manno-octulosonate-8-phosphate 8-phosphohydrolase, EC 3.1.3.45
   H2O + 3-Deoxy-D-manno-octulosonate8-phosphate → Phosphate + KDO  (cytosol)

194. 10-Formyltetrahydrofolate:5'-phosphoribosylglycinamide formyltransferase, EC 2.1.2.2
   10-Formyltetrahydrofolate + GAR ⇌ H+ + Tetrahydrofolate + N-Formyl-GAR  (cytosol)

195. 5'-Phosphoribosylformylglycinamide:L-glutamine amido-ligase (ADP-forming), EC 6.3.5.3
   H2O + ATP + L-Glutamine + N-Formyl-GAR → H+ + ADP + Phosphate + L-Glutamate + 5'-Phosphoribosylformylglycinamidine  (cytosol)

196. ATP:D-glycero-beta-D-manno-heptose 7-phosphate 1-phosphotransferase, EC 2.7.1.167
   ATP + D-Glycero-D-manno-heptose7-phosphate → H+ + ADP + D-Glycero-D-manno-heptose1-7-bisphosphate  (cytosol)

197. D-glycero-beta-D-manno-heptose 1,7-bisphosphate 7-phosphohydrolase, EC 3.1.3.82
   H2O + D-Glycero-D-manno-heptose1-7-bisphosphate → Phosphate + D-Glycero-D-manno-heptose1-phosphate  (cytosol)

198. ATP:D-glycero-beta-D-manno-heptose 1-phosphate adenylyltransferase, EC 2.7.7.70
   ATP + D-Glycero-D-manno-heptose1-phosphate ⇌ PPi + ADP-D-glycero-D-manno-heptose  (cytosol)

199. ADP-D-glycero-D-manno-heptose 6-epimerase, EC 5.1.3.20
   ADP-D-glycero-D-manno-heptose ⇌ ADP-L-glycero-D-manno-heptose  (cytosol)

200. heptosyltransferase I (LPS core synthesis), EC 2.4.-.-
   kdo2-lipid a + ADP-L-glycero-D-manno-heptose → ADP + heptosyl-kdo2-lipidA  (cytosol)

201. heptosyltransferase II (LPS core synthesis), EC 2.-.-.-
   ADP-L-glycero-D-manno-heptose + heptosyl-kdo2-lipidA ⇌ ADP + heptosyl-heptosyl-kdo2-lipidA  (cytosol)

202. LPS heptose kinase I (LPS core synthesis)
   ATP + heptosyl-heptosyl-kdo2-lipidA → H+ + ADP + phospho-heptosyl-heptosyl-kdo2-lipidA  (cytosol)

203. heptosyltransferase III (LPS core synthesis)
   ADP-L-glycero-D-manno-heptose + phospho-heptosyl-heptosyl-kdo2-lipidA ⇌ ADP + heptosyl-phospho-heptosyl-heptosyl-kdo2-lipidA  (cytosol)

204. LPS heptose kinase II (LPS core synthesis)
   ATP + heptosyl-phospho-heptosyl-heptosyl-kdo2-lipidA → H+ + ADP + phospho-heptosyl-phospho-heptosyl-heptosyl-kdo2-lipidA  (cytosol)

205. 3-deoxy-D-manno-octulosonic acid transferase III (LPS core biosynthesis)
   CMP-KDO + phospho-heptosyl-phospho-heptosyl-heptosyl-kdo2-lipidA → H+ + CMP + kdo-phospho-heptosyl-phospho-heptosyl-heptosyl-kdo2-lipidA  (cytosol)

206. rhamnosyltransferase I (LPS core biosynthesis)
   4 H+ + dTDP-rhamnose + kdo-phospho-heptosyl-phospho-heptosyl-heptosyl-kdo2-lipidA → dTDP + inner core oligosaccharide lipid A  (cytosol)

207. glucosyltransferase I (LPS core synthesis)
   UDP-glucose + inner core oligosaccharide lipid A → 4 H+ + UDP + glucosyl-inner core oligosaccharide lipid A  (cytosol)

208. galactosyltransferase I (LPS core synthesis)
   UDP-glucose + glucosyl-inner core oligosaccharide lipid A ⇌ UDP + galactosyl-glucosyl-inner core oligosaccharide lipid A  (cytosol)

209. glucosyltransferase II (LPS core synthesis)
   UDP-glucose + galactosyl-glucosyl-inner core oligosaccharide lipid A ⇌ UDP + glucosyl-galactosyl-glucosyl-inner core oligosaccharide lipid A  (cytosol)

210. glucosyltransferase III (LPS core synthesis)
   UDP-glucose + glucosyl-galactosyl-glucosyl-inner core oligosaccharide lipid A ⇌ UDP + glucosyl-glucosyl-galactosyl-glucosyl-inner core oligosaccharide lipid A  (cytosol)

211. heptosyltransferase IV (LPS core synthesis)
   ADP-L-glycero-D-manno-heptose + glucosyl-glucosyl-galactosyl-glucosyl-inner core oligosaccharide lipid A ⇌ ADP + core oligosaccharide lipid A  (cytosol)

212. ATP phosphohydrolase (polar-amino-acid-importing), EC 3.6.3.21, 7.4.2.1
   H2O [cytosol] + ATP [cytosol] + L-Glutamine [extracellular space] → H+ [cytosol] + ADP [cytosol] + Phosphate [cytosol] + L-Glutamine [cytosol]

213. 5-phosphoribosylamine:diphosphate phospho-alpha-D-ribosyltransferase (glutamate-amidating), EC 2.4.2.14
   H2O + L-Glutamine + PRPP → H+ + L-Glutamate + PPi + 5-Phosphoribosylamine  (cytosol)

214. nonpolar-amino-acid-transporting ATPase, EC 3.6.3.22
   H2O [cytosol] + ATP [cytosol] + L-Proline [extracellular space] → H+ [cytosol] + ADP [cytosol] + Phosphate [cytosol] + L-Proline [cytosol]

215. nonpolar-amino-acid-transporting ATPase, EC 3.6.3.22
   H2O [cytosol] + ATP [cytosol] + L-Valine [extracellular space] → H+ [cytosol] + ADP [cytosol] + Phosphate [cytosol] + L-Valine [cytosol]

216. ATP phosphohydrolase (polar-amino-acid-importing), EC 3.6.3.21
   H2O [cytosol] + ATP [cytosol] + L-Threonine [extracellular space] → H+ [cytosol] + ADP [cytosol] + Phosphate [cytosol] + L-Threonine [cytosol]

217. L-Threonine:NAD+ oxidoreductase, EC 1.1.1.103
   NAD + L-Threonine → H+ + NADH + L-2-Amino-acetoacetate  (cytosol)

218. L-threonine  via sodium symport (periplasm)
   Na+ [extracellular space] + L-Threonine [extracellular space] ⇌ L-Threonine [cytosol] + Na+ [cytosol]

219. Riboflavin permease
   Riboflavin [extracellular space] ⇌ Riboflavin [cytosol]

220. ATP:riboflavin 5'-phosphotransferase, EC 2.7.1.26
   ATP + Riboflavin → H+ + ADP + FMN  (cytosol)

221. ATP:FMN adenylyltransferase, EC 2.7.7.2
   ATP + FMN ⇌ PPi + FAD  (cytosol)

222. b-ketoacyl synthetase (Iso-C17:0)
   17 H+ + 12 NADPH + 6 Malonyl-CoA + Isovaleryl-CoA → 6 CO2 + 5 H2O + 12 NADP + 7 CoA + fa11  (cytosol)

223. TYRt6, EC 2.A.3.1.-
   H+ [extracellular space] + L-Tyrosine [extracellular space] ⇌ H+ [cytosol] + L-Tyrosine [cytosol]

224. PHEt6, EC 2.A.3.1.-
   H+ [extracellular space] + L-Phenylalanine [extracellular space] ⇌ H+ [cytosol] + L-Phenylalanine [cytosol]

225. L-tryptophan transport in via proton symport, EC 2.A.3.1.-
   H+ [extracellular space] + L-Tryptophan [extracellular space] ⇌ H+ [cytosol] + L-Tryptophan [cytosol]

226. L-alanine transport via ABC system (periplasm), EC 3.6.3.22
   H2O [cytosol] + ATP [cytosol] + L-Alanine [extracellular space] → H+ [cytosol] + ADP [cytosol] + Phosphate [cytosol] + L-Alanine [cytosol]

227. Alanine-Sodium symporter
   Na+ [extracellular space] + L-Alanine [extracellular space] ⇌ L-Alanine [cytosol] + Na+ [cytosol]

228. Pantothenate sodium symporter (periplasm)
   Na+ [extracellular space] + PAN [extracellular space] ⇌ PAN [cytosol] + Na+ [cytosol]

229. fatty-acyl-ACP synthase (n-C12:0ACP), mitochondrial
   3 H+ + 2 NADPH + Decanoyl-ACP + Malonyl-acyl-carrierprotein- → CO2 + H2O + 2 NADP + Dodecanoyl-ACP + ACP  (cytosol)

230. Endotoxin Synthesis (lauroyl transferase), EC 2.3.1.-, 2.3.1.241
   kdo2-lipid iva + Dodecanoyl-ACP → ACP + Lauroyl-KDO2-lipid IV(A)  (cytosol)

231. Endotoxin Synthesis (myristoyl transferase), EC 2.3.1.-
   Myristoyl-ACP + Lauroyl-KDO2-lipid IV(A) → ACP + kdo2-lipid a  (cytosol)

232. phosphoribosylaminoimidazole carboxylase (ATP-dependent), EC 6.3.4.18
   CO2 + H2O + ATP + AIR → 2 H+ + ADP + Phosphate + 5'-Phosphoribosyl-4-carboxy-5-aminoimidazole  (cytosol)

233. diaminopimelate dehydrogenase
   2 H+ + NADPH + NH3 + tetrahydrodipicolinate ⇌ NADP + meso-2,6-Diaminopimelate  (cytosol)

234. ATP phosphohydrolase (polar-amino-acid-importing), EC 3.6.3.21
   H2O [cytosol] + ATP [cytosol] + L-Serine [extracellular space] → H+ [cytosol] + ADP [cytosol] + Phosphate [cytosol] + L-Serine [cytosol]

235. L-serine via sodium symport (periplasm)
   Na+ [extracellular space] + L-Serine [extracellular space] ⇌ L-Serine [cytosol] + Na+ [cytosol]

236. folate ABC transporter
   H2O [cytosol] + ATP [cytosol] + Folate [extracellular space] → H+ [cytosol] + ADP [cytosol] + Phosphate [cytosol] + Folate [cytosol]

237. methylene tetrahydrofolate reductase (bifurcating)
   2 NAD + 5-Methyltetrahydrofolate + 2 Reducedferredoxin ⇌ 2 NADH + 5-10-Methylenetetrahydrofolate + 2 Oxidizedferredoxin  (cytosol)

238. L-glutamate 5-semialdehyde dehydratase (spontaneous)
   L-Glutamate5-semialdehyde → H+ + H2O + 1-Pyrroline-5-carboxylate  (cytosol)

239. L-Proline:NAD+ 5-oxidoreductase, EC 1.5.1.2
   2 H+ + NADH + 1-Pyrroline-5-carboxylate → NAD + L-Proline  (cytosol)

240. ubiquinol oxidase, EC 7.1.1.7, 1.10.3.14
   4 H+ [cytosol] + O2 [cytosol] + 2 Ubiquinol-8 [cytosol] → 2 H2O [cytosol] + 4 H+ [extracellular space] + 2 Ubiquinone-8 [cytosol]

241. TRANS-RXNAVI-26716.ce
   GTP [cytosol] + H+ [extracellular space] → H+ [cytosol] + GTP [extracellular space]

242. Guanine aminohydrolase, EC 3.5.4.3
   H+ + H2O + Guanine → NH3 + XAN  (cytosol)

243. Xanthine ion-coupled transport, EC 2.A.40.-.-
   H+ [extracellular space] + XAN [extracellular space] ⇌ H+ [cytosol] + XAN [cytosol]

244. D-mannose-6-phosphate aldose-ketose-isomerase, EC 5.3.1.8
   D-mannose-6-phosphate ⇌ D-fructose-6-phosphate  (cytosol)

245. (S)-Hydroxyoctanoyl-CoA hydro-lyase, EC 4.2.1.74
   (S)-Hydroxyoctanoyl-CoA ⇌ H2O + (2E)-Octenoyl-CoA  (cytosol)

246. trans-Oct-2-enoyl-CoA reductase, EC 1.3.1.38
   H+ + NADPH + (2E)-Octenoyl-CoA → NADP + Octanoyl-CoA  (cytosol)

247. nonpolar-amino-acid-transporting ATPase, EC 3.6.3.22
   H2O [cytosol] + ATP [cytosol] + L-Isoleucine [extracellular space] → H+ [cytosol] + ADP [cytosol] + Phosphate [cytosol] + L-Isoleucine [cytosol]

248. Fructose transport via PEP:Pyr PTS (f6p generating) (periplasm)
   Phosphoenolpyruvate [cytosol] + D-Fructose [extracellular space] → Pyruvate [cytosol] + D-fructose-6-phosphate [cytosol]

249. ALDEHYDE DEHYDROGENASE, EC 1.2.1.3, 1.1.1.70
   H2O + NAD + 2-Oxopropanal → Pyruvate + 2 H+ + NADH  (cytosol)

250. Ethanol:NAD+ oxidoreductase, EC 1.1.1.1
   NAD + Ethanol ⇌ H+ + NADH + Acetaldehyde  (cytosol)

251. acetaldehyde transport via diffusion (extracellular to periplasm)
   Acetaldehyde [cytosol] ⇌ Acetaldehyde [extracellular space]

252. 5-deoxyribulose-1-phosphate aldolase, EC 4.1.2.62
   5-deoxy-D-ribulose-1-phosphate-c0 ⇌ Acetaldehyde + Glycerone-phosphate  (cytosol)

253. sn-Glycerol-3-phosphate:NAD+ 2-oxidoreductase, EC 1.1.1.94
   H+ + NADH + Glycerone-phosphate → NAD + Glycerol-3-phosphate  (cytosol)

254. 2-methyl-branched-chain-acyl-CoA:NAD+ 2-oxidoreductase, EC 1.3.8.5, 1.3.1.52
   H+ + NADH + Tiglyl-CoA → NAD + 2-Methylbutyryl-CoA  (cytosol)

255. b-ketoacyl synthetase (Anteiso-C17:0)
   17 H+ + 12 NADPH + 6 Malonyl-CoA + 2-Methylbutyryl-CoA → 6 CO2 + 5 H2O + 12 NADP + 7 CoA + fa12  (cytosol)

256. (S)-3-Hydroxytetradecanoyl-CoA hydro-lyase, EC 4.2.1.74
   (S)-3-Hydroxytetradecanoyl-CoA ⇌ H2O + (2E)-Tetradecenoyl-CoA  (cytosol)

257. trans-Tetradec-2-enoyl-CoA reductase, EC 1.3.1.38
   H+ + NADPH + (2E)-Tetradecenoyl-CoA → NADP + Myristoyl-CoA  (cytosol)

258. melibiose transport in via symport
   H+ [extracellular space] + Melibiose [extracellular space] ⇌ H+ [cytosol] + Melibiose [cytosol]

259. trans-Dodec-2-enoyl-CoA reductase, EC 1.3.1.38
   H+ + NADPH + (2E)-Dodecenoyl-CoA → NADP + Lauroyl-CoA  (cytosol)

260. D-sorbitol transport in via proton symport
   H+ [extracellular space] + Sorbitol [extracellular space] ⇌ H+ [cytosol] + Sorbitol [cytosol]

261. D-Mannonate:NAD+ 5-oxidoreductase, EC 1.1.1.57
   NAD + D-Mannonate ⇌ H+ + NADH + D-Fructuronate  (cytosol)

262. D-glucuronate transport via proton symport, reversible, EC 2.A.1.14.-
   H+ [extracellular space] + Glucuronate [extracellular space] ⇌ H+ [cytosol] + Glucuronate [cytosol]

263. Transport of a-ketoglutarate, extracellular, EC 2.A.1.6.-
   2 H+ [extracellular space] + 2-Oxoglutarate [extracellular space] ⇌ 2 H+ [cytosol] + 2-Oxoglutarate [cytosol]

264. hexadecanoyl-CoA:NADP+ trans-2-oxidoreductase, EC 1.3.1.38
   H+ + NADPH + (2E)-Hexadecenoyl-CoA → NADP + Palmitoyl-CoA  (cytosol)

265. Glycocholate amidohydrolase, EC 3.5.1.24
   H2O + Glycocholate → Glycine + Cholate  (extracellular space)

266. glycine transport in/out via proton symport, EC 2.A.3.1.-
   H+ [extracellular space] + Glycine [extracellular space] ⇌ H+ [cytosol] + Glycine [cytosol]
   Genes: QQR18986_1

267. glycine transport in via sodium symport (periplasm)
   Na+ [extracellular space] + Glycine [extracellular space] ⇌ Glycine [cytosol] + Na+ [cytosol]
   Genes: QQR18986_1

268. Succinyl-CoA:glycine C-succinyl-transferase(decarboxylating), EC 2.3.1.37
   H+ + Glycine + Succinyl-CoA → CO2 + CoA + 5-Aminolevulinate  (cytosol)

269. 5-aminolevulinate hydro-lyase (adding 5-aminolevulinate and cyclizing; porphobilinogen-forming), EC 4.2.1.24
   2 5-Aminolevulinate → H+ + 2 H2O + Porphobilinogen  (cytosol)

270. porphobilinogen:(4-[2-carboxyethyl]-3-[carboxymethyl]pyrrol-2-yl)methyltransferase (hydrolysing), EC 2.5.1.61, 4.3.1.8
   H2O + 4 Porphobilinogen → 4 NH3 + Hydroxymethylbilane  (cytosol)

271. Hydroxymethylbilane hydro-lyase(cyclizing), EC 4.2.1.75
   Hydroxymethylbilane ⇌ H2O + UroporphyrinogenIII  (cytosol)

272. S-Adenosyl-L-methionine:uroporphyrin-III C-methyltransferase, EC 2.1.1.107
   2 S-Adenosyl-L-methionine + UroporphyrinogenIII ⇌ H+ + 2 S-Adenosyl-homocysteine + Precorrin 2  (cytosol)

273. S-Adenosyl-L-methionine:uroporphyrin-III C-methyltransferase, EC 1.3.1.76
   NAD + Precorrin 2 → 2 H+ + NADH + Sirohydrochlorin  (cytosol)

274. Uroporphyrinogen-III carboxy-lyase, EC 4.1.1.37
   4 H+ + UroporphyrinogenIII → 4 CO2 + CoproporphyrinogenIII  (cytosol)

275. coproporphyrinogen-III:S-adenosyl-L-methionine oxidoreductase(decarboxylating), EC 1.3.98.3
   2 S-Adenosyl-L-methionine + CoproporphyrinogenIII → 2 CO2 + 2 L-Methionine + 2 5'-Deoxyadenosine + ProtoporphyrinogenIX  (cytosol)

276. L-methionine transport out via proton antiport
   L-Methionine [cytosol] + H+ [extracellular space] → H+ [cytosol] + L-Methionine [extracellular space]
   Genes: QQR17181_1

277. L-methionine reversible transport via proton symport
   H+ [extracellular space] + L-Methionine [extracellular space] ⇌ H+ [cytosol] + L-Methionine [cytosol]
   Genes: QQR17181_1

278. 5-deoxyadenosine phosphorylase, EC 2.4.2.28
   Phosphate + 5'-Deoxyadenosine → Adenine + 5-Deoxyribose-1-phosphate  (cytosol)

279. S-methyl-5-thioribose-1-phosphate isomerase
   5-Deoxyribose-1-phosphate ⇌ 5-deoxy-D-ribulose-1-phosphate-c0  (cytosol)

280. Taurocholate amidohydrolase, EC 3.5.1.74
   H2O + Taurocholate → Cholate + Taurine  (extracellular space)

281. transport of dodecanoate [extraorganism-cytosol](secondary symport)
   H+ [extracellular space] + ddca [periplasm] ⇌ H+ [cytosol] + ddca [cytosol]

282. Fatty acid (dodecanoate) transport via facilitated irreversible diffusion (extracellular to periplasm)
   ddca [cytosol] ⇌ ddca [extracellular space]

283. 2-Methylpropanoyl-CoA:oxygen 2,3-oxidoreductase, EC 1.3.8.1
   O2 + 2 Isobutyryl-CoA → 2 H2O + 2 Methacrylyl-CoA  (cytosol)

284. Glycochenodeoxycholate amidohydrolase, EC 3.5.1.24
   H2O + Glycochenodeoxycholate → Glycine + Chenodiol  (extracellular space)

285. chenodeoxycholoyltaurine amidohydrolase, EC 3.5.1.74
   H2O + Taurochenodeoxycholate → Chenodiol + Taurine  (extracellular space)

286. 6-Phospho-D-glucono-1,5-lactone lactonohydrolase, EC 3.1.1.31
   H2O + 6-phospho-D-glucono-1-5-lactone → H+ + 6-Phospho-D-gluconate  (cytosol)

287. UDP-4-deoxy-4-formamido-L-arabinose:undecaprenyl-phosphate 4-deoxy-4-formamido-L-arabinosyltransferase, EC 2.4.2.53, 2.7.8.30
   H+ + Undecaprenylphosphate + UDP-L-Ara4FN ⇌ UDP + Undecaprenyl phosphate alpha-L-Ara4FN  (cytosol)

288. Glutaryl-CoA:(acceptor) 2,3-oxidoreductase (decarboxylating), EC 1.3.8.6
   H+ + FAD + Glutaryl-CoA → CO2 + Crotonyl-CoA + FADH2  (cytosol)

289. Butanoyl-CoA:oxygen 2-oxidoreductase, EC 1.3.8.1
   Crotonyl-CoA + FADH2 → H+ + FAD + Butyryl-CoA  (cytosol)

290. zinc transport via ABC system, EC 3.A.1.15.-, 7.2.2.s
   H2O [cytosol] + ATP [cytosol] + Zn2+ [extracellular space] → H+ [cytosol] + ADP [cytosol] + Phosphate [cytosol] + Zn2+ [cytosol]
   Genes: QQR16259_1 or QQR17729_1

291. Zn2+-exporting ATPase, EC 3.6.3.5, 7.2.2.j
   H2O [cytosol] + ATP [cytosol] + Zn2+ [cytosol] → H+ [cytosol] + ADP [cytosol] + Phosphate [cytosol] + Zn2+ [extracellular space]
   Genes: QQR16259_1 or QQR17729_1

292. zinc (Zn+2) transport out via proton antiport (periplasm)
   Zn2+ [cytosol] + 2 H+ [extracellular space] ⇌ 2 H+ [cytosol] + Zn2+ [extracellular space]
   Genes: QQR16501_1 or QQR16673_1 or QQR17889_1

293. Cobalt-ABC transport
   H2O [cytosol] + ATP [cytosol] + Co2+ [extracellular space] → H+ [cytosol] + ADP [cytosol] + Phosphate [cytosol] + Co2+ [cytosol]
   Genes: QQR16259_1 or QQR19143_1

294. Cobalt (Co+2) ABC transporter (periplasm)
   H2O [cytosol] + ATP [cytosol] + Co2+ [cytosol] → H+ [cytosol] + ADP [cytosol] + Phosphate [cytosol] + Co2+ [extracellular space]
   Genes: QQR16259_1 or QQR19143_1

295. cobalt (Co+2) transport out via proton antiport (periplasm)
   Co2+ [cytosol] + 2 H+ [extracellular space] ⇌ 2 H+ [cytosol] + Co2+ [extracellular space]
   Genes: QQR16609_1 or QQR16673_1

296. L-arabinose transport via ABC system
   H2O [cytosol] + ATP [cytosol] + L-Arabinose [extracellular space] → H+ [cytosol] + ADP [cytosol] + Phosphate [cytosol] + L-Arabinose [cytosol]

297. L-arabinose transport via proton symport
   L-Arabinose [extracellular space] + H+ [extracellular space] ⇌ H+ [cytosol] + L-Arabinose [cytosol]
   Genes: QQR15855_1 or QQR17472_1 or QQR17863_1 or QQR19172_1

298. L-arabinose transport via proton antiport (periplasm)
   L-Arabinose [cytosol] + H+ [extracellular space] → H+ [cytosol] + L-Arabinose [extracellular space]
   Genes: QQR15855_1 or QQR17472_1 or QQR17863_1 or QQR19172_1

299. nickel transport via ABC system, EC 3.6.3.24, 7.2.2.i
   H2O [cytosol] + ATP [cytosol] + Ni2+ [extracellular space] → H+ [cytosol] + ADP [cytosol] + Phosphate [cytosol] + Ni2+ [cytosol]
   Genes: QQR16247_1 or QQR16259_1 or QQR19143_1

300. Nickle (Ni+2) ABC transporter (periplasm)
   H2O [cytosol] + ATP [cytosol] + Ni2+ [cytosol] → H+ [cytosol] + ADP [cytosol] + Phosphate [cytosol] + Ni2+ [extracellular space]
   Genes: QQR16247_1 or QQR16259_1 or QQR19143_1

301. nickle (Ni+2) transport out via proton antiport (periplasm)
   Ni2+ [cytosol] + 2 H+ [extracellular space] ⇌ 2 H+ [cytosol] + Ni2+ [extracellular space]
   Genes: QQR16599_1 or QQR16673_1

302. ATP phosphohydrolase (polar-amino-acid-importing), EC 3.6.3.21
   H2O [cytosol] + ATP [cytosol] + L-Cysteine [extracellular space] → H+ [cytosol] + ADP [cytosol] + Phosphate [cytosol] + L-Cysteine [cytosol]
   Genes: QQR17773_1

303. L-cysteine export via ABC system (cytoplasm to periplasm)
   H2O [cytosol] + ATP [cytosol] + L-Cysteine [cytosol] → H+ [cytosol] + ADP [cytosol] + Phosphate [cytosol] + L-Cysteine [extracellular space]
   Genes: QQR17773_1

304. L-cysteine reversible transport via proton symport
   H+ [extracellular space] + L-Cysteine [extracellular space] ⇌ H+ [cytosol] + L-Cysteine [cytosol]
   Genes: QQR17889_1

305. HISt2
   H+ [extracellular space] + L-Histidine [extracellular space] ⇌ H+ [cytosol] + L-Histidine [cytosol]
   Genes: QQR15824_1

306. L-histidine transport in via proton antiport (vacuolar)
   L-Histidine [cytosol] + H+ [extracellular space] → H+ [cytosol] + L-Histidine [extracellular space]
   Genes: QQR15824_1

307. Arginine symporter
   H+ [extracellular space] + L-Arginine [extracellular space] ⇌ H+ [cytosol] + L-Arginine [cytosol]
   Genes: QQR15824_1

308. L-arginine transport out via proton antiport (cytoplasm to periplasm)
   L-Arginine [cytosol] + H+ [extracellular space] → H+ [cytosol] + L-Arginine [extracellular space]
   Genes: QQR15824_1

309. L-lysine transport out via proton antiport reversible
   L-Lysine [cytosol] + H+ [extracellular space] → H+ [cytosol] + L-Lysine [extracellular space]
   Genes: QQR15824_1

310. Lysine transporter
   H+ [extracellular space] + L-Lysine [extracellular space] ⇌ H+ [cytosol] + L-Lysine [cytosol]
   Genes: QQR15824_1

311. L-asparagine transport in via proton symport
   H+ [extracellular space] + L-Asparagine [extracellular space] ⇌ H+ [cytosol] + L-Asparagine [cytosol]
   Genes: QQR16134_1

312. L-asparagine transport in via proton antiport (vacuolar)
   L-Asparagine [cytosol] + H+ [extracellular space] → H+ [cytosol] + L-Asparagine [extracellular space]
   Genes: QQR16134_1

313. calcium efflux  via ABC system, EC 3.6.3.-, 3.6.3.8, 7.2.2.h
   H2O [cytosol] + ATP [cytosol] + Ca2+ [cytosol] → H+ [cytosol] + ADP [cytosol] + Phosphate [cytosol] + Ca2+ [extracellular space]
   Genes: QQR16247_1 or QQR16259_1

314. calcium transport in/out via proton antiporter, EC 2.A.19.-.-
   2 H+ [extracellular space] + Ca2+ [cytosol] ⇌ 2 H+ [cytosol] + Ca2+ [extracellular space]
   Genes: QQR17315_1

315. calcium transport via ABC system, EC 3.6.3.-
   H2O [cytosol] + ATP [cytosol] + Ca2+ [extracellular space] → H+ [cytosol] + ADP [cytosol] + Phosphate [cytosol] + Ca2+ [cytosol]
   Genes: QQR16247_1 or QQR16259_1

316. calcium / sodium antiporter (1:1)
   3 Na+ [extracellular space] + Ca2+ [cytosol] → 3 Na+ [cytosol] + Ca2+ [extracellular space]
   Genes: QQR17315_1

317. Cadmium-translocating P-type ATPase, EC 3.6.3.3, 3.6.3.46, 3.A.3.-.-
   H2O [cytosol] + ATP [cytosol] + Cd2+ [cytosol] → H+ [cytosol] + ADP [cytosol] + Phosphate [cytosol] + Cd2+ [extracellular space]
   Genes: QQR16247_1 or QQR16259_1 or QQR17729_1

318. cadmium (Cd+2) transport out via proton antiport (periplasm)
   H+ [extracellular space] + Cd2+ [cytosol] ⇌ H+ [cytosol] + Cd2+ [extracellular space]
   Genes: QQR16673_1

319. cadmium transport in via ABC system
   H2O [cytosol] + ATP [cytosol] + Cd2+ [extracellular space] → H+ [cytosol] + ADP [cytosol] + Phosphate [cytosol] + Cd2+ [cytosol]
   Genes: QQR16247_1 or QQR16259_1 or QQR17729_1

320. Copper-transporting ATPase, EC 3.6.3.-, 3.6.3.4, 3.A.3.-.-
   H2O [cytosol] + ATP [cytosol] + Cu2+ [cytosol] → H+ [cytosol] + ADP [cytosol] + Phosphate [cytosol] + Cu2+ [extracellular space]
   Genes: QQR16259_1 or QQR17729_1

321. copper transport out via proton antiport
   H+ [extracellular space] + Cu2+ [cytosol] ⇌ H+ [cytosol] + Cu2+ [extracellular space]
   Genes: QQR16203_1 or QQR16501_1 or QQR16599_1 or QQR16673_1 or QQR17889_1

322. Copper transport via ABC system
   H2O [cytosol] + ATP [cytosol] + Cu2+ [extracellular space] → H+ [cytosol] + ADP [cytosol] + Phosphate [cytosol] + Cu2+ [cytosol]
   Genes: QQR16259_1 or QQR17729_1

323. formate transport in via proton symport
   H+ [extracellular space] + Formate [extracellular space] ⇌ H+ [cytosol] + Formate [cytosol]
   Genes: QQR18660_1

324. formate transport out via proton antiport
   Formate [cytosol] + H+ [extracellular space] → H+ [cytosol] + Formate [extracellular space]
   Genes: QQR18660_1

325. oxalate formate antiporter
   Formate [cytosol] + H+ [extracellular space] + Oxalate [extracellular space] ⇌ H+ [cytosol] + Oxalate [cytosol] + Formate [extracellular space]
   Genes: QQR18660_1

326. Arginine permease
   H+ [extracellular space] + Ornithine [extracellular space] ⇌ H+ [cytosol] + Ornithine [cytosol]
   Genes: QQR15824_1

327. ornithine mitochondrial transport via proton antiport
   H+ [extracellular space] + Ornithine [cytosol] → H+ [cytosol] + Ornithine [extracellular space]
   Genes: QQR15824_1

328. Lactose transport via proton aniport (periplasm)
   LACT [cytosol] + H+ [extracellular space] → H+ [cytosol] + LACT [extracellular space]
   Genes: QQR17472_1

329. Lactose transport via proton symport (periplasm)
   H+ [extracellular space] + LACT [extracellular space] ⇌ H+ [cytosol] + LACT [cytosol]
   Genes: QQR17472_1